One subsystem of HealthyGEM (ssbio/Alveolar-Macrophage), a genome-scale metabolic model of Homo sapiens: 59 reactions and 18 genes.

1. MAR07335, EC 2.4.99.6
   CMP-N-acetylneuraminate + l2fn2m2masn => CMP + H+ + keratan sulfate I biosynthesis, precursor 1  (Golgi apparatus)
   Genes: ST3GAL4

2. MAR07336
   keratan sulfate I biosynthesis, precursor 1 + UDP-N-acetylglucosamine => H+ + keratan sulfate I biosynthesis, precursor 2 + UDP  (Golgi apparatus)
   Genes: B3GNT2 or B4GAT1 or QTGAL or B3GNT4 or B3GNT3

3. MAR07337
   keratan sulfate I biosynthesis, precursor 2 + UDP-galactose => H+ + keratan sulfate I biosynthesis, precursor 3 + UDP  (Golgi apparatus)
   Genes: B4GALT1 or B4GALT2 or B4GALT5 or B4GALT3

4. MAR07338
   keratan sulfate I biosynthesis, precursor 3 + UDP-N-acetylglucosamine => H+ + keratan sulfate I biosynthesis, precursor 4 + UDP  (Golgi apparatus)
   Genes: B3GNT2 or B4GAT1 or QTGAL or B3GNT4 or B3GNT3

5. MAR07339, EC 2.8.2.-
   keratan sulfate I biosynthesis, precursor 4 + PAPS => H+ + keratan sulfate I biosynthesis, precursor 5 + PAP  (Golgi apparatus)
   Genes: CHST5 or CHST4 or CHST2

6. MAR07340
   keratan sulfate I biosynthesis, precursor 5 + UDP-galactose => H+ + keratan sulfate I biosynthesis, precursor 6 + UDP  (Golgi apparatus)
   Genes: B4GALT1 or B4GALT2 or B4GALT5 or B4GALT3

7. MAR07341
   keratan sulfate I biosynthesis, precursor 6 + UDP-N-acetylglucosamine => H+ + keratan sulfate I biosynthesis, precursor 7 + UDP  (Golgi apparatus)
   Genes: B3GNT2 or B4GAT1 or QTGAL or B3GNT4 or B3GNT3

8. MAR07342, EC 2.8.2.-
   keratan sulfate I biosynthesis, precursor 7 + PAPS => H+ + keratan sulfate I biosynthesis, precursor 8 + PAP  (Golgi apparatus)
   Genes: CHST5 or CHST4 or CHST2

9. MAR07343
   keratan sulfate I biosynthesis, precursor 8 + UDP-galactose => H+ + keratan sulfate I biosynthesis, precursor 9 + UDP  (Golgi apparatus)
   Genes: B4GALT1 or B4GALT2 or B4GALT5 or B4GALT3

10. MAR07344
   keratan sulfate I biosynthesis, precursor 9 + UDP-N-acetylglucosamine => H+ + keratan sulfate I biosynthesis, precursor 10 + UDP  (Golgi apparatus)
   Genes: B3GNT2 or B4GAT1 or QTGAL or B3GNT4 or B3GNT3

11. MAR07345, EC 2.8.2.-
   keratan sulfate I biosynthesis, precursor 10 + PAPS => H+ + keratan sulfate I biosynthesis, precursor 11 + PAP  (Golgi apparatus)
   Genes: CHST5 or CHST4 or CHST2

12. MAR07346
   keratan sulfate I biosynthesis, precursor 11 + UDP-galactose => H+ + keratan sulfate I biosynthesis, precursor 12 + UDP  (Golgi apparatus)
   Genes: B4GALT1 or B4GALT2 or B4GALT5 or B4GALT3

13. MAR07347
   keratan sulfate I biosynthesis, precursor 12 + UDP-N-acetylglucosamine => H+ + keratan sulfate I biosynthesis, precursor 13 + UDP  (Golgi apparatus)
   Genes: B3GNT2 or B4GAT1 or QTGAL or B3GNT4 or B3GNT3

14. MAR07348, EC 2.8.2.-
   keratan sulfate I biosynthesis, precursor 13 + PAPS => H+ + keratan sulfate I biosynthesis, precursor 14 + PAP  (Golgi apparatus)
   Genes: CHST5 or CHST4 or CHST2

15. MAR07349
   keratan sulfate I biosynthesis, precursor 14 + UDP-galactose => H+ + keratan sulfate I biosynthesis, precursor 15 + UDP  (Golgi apparatus)
   Genes: B4GALT1 or B4GALT2 or B4GALT5 or B4GALT3

16. MAR07350
   keratan sulfate I biosynthesis, precursor 15 + UDP-N-acetylglucosamine => H+ + keratan sulfate I biosynthesis, precursor 16 + UDP  (Golgi apparatus)
   Genes: B3GNT2 or B4GAT1 or QTGAL or B3GNT4 or B3GNT3

17. MAR07351, EC 2.8.2.-
   keratan sulfate I biosynthesis, precursor 16 + PAPS => H+ + keratan sulfate I biosynthesis, precursor 17 + PAP  (Golgi apparatus)
   Genes: CHST5 or CHST4 or CHST2

18. MAR07352
   keratan sulfate I biosynthesis, precursor 17 + UDP-galactose => H+ + keratan sulfate I biosynthesis, precursor 18 + UDP  (Golgi apparatus)
   Genes: B4GALT1 or B4GALT2 or B4GALT5 or B4GALT3

19. MAR07353
   keratan sulfate I biosynthesis, precursor 18 + UDP-N-acetylglucosamine => H+ + keratan sulfate I biosynthesis, precursor 19 + UDP  (Golgi apparatus)
   Genes: B3GNT2 or B4GAT1 or QTGAL or B3GNT4 or B3GNT3

20. MAR07354, EC 2.8.2.-
   keratan sulfate I biosynthesis, precursor 19 + PAPS => H+ + keratan sulfate I biosynthesis, precursor 20 + PAP  (Golgi apparatus)
   Genes: CHST5 or CHST4 or CHST2

21. MAR07355
   keratan sulfate I biosynthesis, precursor 20 + UDP-galactose => H+ + keratan sulfate I biosynthesis, precursor 21 + UDP  (Golgi apparatus)
   Genes: B4GALT1 or B4GALT2 or B4GALT5 or B4GALT3

22. MAR07356
   keratan sulfate I biosynthesis, precursor 21 + UDP-N-acetylglucosamine => H+ + keratan sulfate I biosynthesis, precursor 22 + UDP  (Golgi apparatus)
   Genes: B3GNT2 or B4GAT1 or QTGAL or B3GNT4 or B3GNT3

23. MAR07357, EC 2.8.2.-
   keratan sulfate I biosynthesis, precursor 22 + PAPS => H+ + keratan sulfate I biosynthesis, precursor 23 + PAP  (Golgi apparatus)
   Genes: CHST5 or CHST4 or CHST2

24. MAR07358
   keratan sulfate I biosynthesis, precursor 23 + UDP-galactose => H+ + keratan sulfate I biosynthesis, precursor 24 + UDP  (Golgi apparatus)
   Genes: B4GALT1 or B4GALT2 or B4GALT5 or B4GALT3

25. MAR07359
   keratan sulfate I biosynthesis, precursor 24 + UDP-N-acetylglucosamine => H+ + keratan sulfate I biosynthesis, precursor 25 + UDP  (Golgi apparatus)
   Genes: B3GNT2 or B4GAT1 or QTGAL or B3GNT4 or B3GNT3

26. MAR07360, EC 2.8.2.-
   keratan sulfate I biosynthesis, precursor 25 + PAPS => H+ + keratan sulfate I biosynthesis, precursor 26 + PAP  (Golgi apparatus)
   Genes: CHST5 or CHST4 or CHST2

27. MAR07361
   keratan sulfate I biosynthesis, precursor 26 + UDP-galactose => H+ + keratan sulfate I biosynthesis, precursor 27 + UDP  (Golgi apparatus)
   Genes: B4GALT1 or B4GALT2 or B4GALT5 or B4GALT3

28. MAR07362
   keratan sulfate I biosynthesis, precursor 27 + UDP-N-acetylglucosamine => H+ + keratan sulfate I biosynthesis, precursor 28 + UDP  (Golgi apparatus)
   Genes: B3GNT2 or B4GAT1 or QTGAL or B3GNT4 or B3GNT3

29. MAR07363, EC 2.8.2.-
   keratan sulfate I biosynthesis, precursor 28 + PAPS => H+ + keratan sulfate I biosynthesis, precursor 29 + PAP  (Golgi apparatus)
   Genes: CHST5 or CHST4 or CHST2

30. MAR07364
   keratan sulfate I biosynthesis, precursor 29 + UDP-galactose => H+ + keratan sulfate I biosynthesis, precursor 30 + UDP  (Golgi apparatus)
   Genes: B4GALT1 or B4GALT2 or B4GALT5 or B4GALT3

31. MAR07365
   keratan sulfate I biosynthesis, precursor 30 + UDP-N-acetylglucosamine => H+ + keratan sulfate I biosynthesis, precursor 31 + UDP  (Golgi apparatus)
   Genes: B3GNT2 or B4GAT1 or QTGAL or B3GNT4 or B3GNT3

32. MAR07366, EC 2.8.2.-
   keratan sulfate I biosynthesis, precursor 31 + PAPS => H+ + keratan sulfate I biosynthesis, precursor 32 + PAP  (Golgi apparatus)
   Genes: CHST5 or CHST4 or CHST2

33. MAR07367
   keratan sulfate I biosynthesis, precursor 32 + UDP-galactose => H+ + keratan sulfate I biosynthesis, precursor 33 + UDP  (Golgi apparatus)
   Genes: B4GALT1 or B4GALT2 or B4GALT5 or B4GALT3

34. MAR07368
   keratan sulfate I biosynthesis, precursor 33 + UDP-N-acetylglucosamine => H+ + keratan sulfate I biosynthesis, precursor 34 + UDP  (Golgi apparatus)
   Genes: B3GNT2 or B4GAT1 or QTGAL or B3GNT4 or B3GNT3

35. MAR07369, EC 2.8.2.-
   keratan sulfate I biosynthesis, precursor 34 + PAPS => H+ + keratan sulfate I biosynthesis, precursor 35 + PAP  (Golgi apparatus)
   Genes: CHST5 or CHST4 or CHST2

36. MAR07370
   keratan sulfate I biosynthesis, precursor 35 + UDP-galactose => H+ + keratan sulfate I biosynthesis, precursor 36 + UDP  (Golgi apparatus)
   Genes: B4GALT1 or B4GALT2 or B4GALT5 or B4GALT3

37. MAR07371, EC 2.8.2.17, 2.8.2.21
   keratan sulfate I biosynthesis, precursor 36 + PAPS => H+ + keratan sulfate I + PAP  (Golgi apparatus)
   Genes: CHST3 or CHST7 or CHST1

38. MAR07442, EC 2.4.99.4
   CMP-N-acetylneuraminate + core 2 => CMP + H+ + keratan sulfate II biosynthesis, precursor 1  (Golgi apparatus)
   Genes: ST3GAL1 or ST3GAL4 or ST3GAL2

39. MAR07443
   keratan sulfate II biosynthesis, precursor 1 + UDP-galactose => H+ + keratan sulfate II biosynthesis, precursor 2 + UDP  (Golgi apparatus)
   Genes: B4GALT1 or B4GALT2 or B4GALT5 or B4GALT3

40. MAR07444
   keratan sulfate II biosynthesis, precursor 2 + UDP-N-acetylglucosamine => H+ + keratan sulfate II biosynthesis, precursor 3 + UDP  (Golgi apparatus)
   Genes: B3GNT2 or B4GAT1 or QTGAL or B3GNT4 or B3GNT3

41. MAR07445
   keratan sulfate II biosynthesis, precursor 3 + UDP-galactose => H+ + keratan sulfate II biosynthesis, precursor 4 + UDP  (Golgi apparatus)
   Genes: B4GALT1 or B4GALT2 or B4GALT5 or B4GALT3

42. MAR07446
   keratan sulfate II biosynthesis, precursor 4 + UDP-N-acetylglucosamine => H+ + keratan sulfate II biosynthesis, precursor 5 + UDP  (Golgi apparatus)
   Genes: B3GNT2 or B4GAT1 or QTGAL or B3GNT4 or B3GNT3

43. MAR07447, EC 2.8.2.-
   keratan sulfate II biosynthesis, precursor 5 + PAPS => H+ + keratan sulfate II biosynthesis, precursor 6 + PAP  (Golgi apparatus)
   Genes: CHST5 or CHST4 or CHST2

44. MAR07448
   keratan sulfate II biosynthesis, precursor 6 + UDP-galactose => H+ + keratan sulfate II biosynthesis, precursor 7 + UDP  (Golgi apparatus)
   Genes: B4GALT1 or B4GALT2 or B4GALT5 or B4GALT3

45. MAR07449
   keratan sulfate II biosynthesis, precursor 7 + UDP-N-acetylglucosamine => H+ + keratan sulfate II biosynthesis, precursor 8 + UDP  (Golgi apparatus)
   Genes: B3GNT2 or B4GAT1 or QTGAL or B3GNT4 or B3GNT3

46. MAR07450, EC 2.8.2.-
   keratan sulfate II biosynthesis, precursor 8 + PAPS => H+ + keratan sulfate II biosynthesis, precursor 9 + PAP  (Golgi apparatus)
   Genes: CHST5 or CHST4 or CHST2

47. MAR07451
   keratan sulfate II biosynthesis, precursor 9 + UDP-galactose => H+ + keratan sulfate II biosynthesis, precursor 10 + UDP  (Golgi apparatus)
   Genes: B4GALT1 or B4GALT2 or B4GALT5 or B4GALT3

48. MAR07452, EC 2.8.2.17, 2.8.2.21
   keratan sulfate II biosynthesis, precursor 10 + PAPS => H+ + keratan sulfate II (core 2-linked) + PAP  (Golgi apparatus)
   Genes: CHST3 or CHST7 or CHST1

49. MAR07471
   core 4 + 2 UDP-galactose => 2 H+ + keratan sulfate II (core 4-linked), biosynthesis, precursor 1 + 2 UDP  (Golgi apparatus)
   Genes: B4GALT1 or B4GALT2 or B4GALT5 or B4GALT3

50. MAR07472, EC 2.4.99.4
   CMP-N-acetylneuraminate + keratan sulfate II (core 4-linked), biosynthesis, precursor 1 => CMP + H+ + keratan sulfate II (core 4-linked), biosynthesis, precursor 2  (Golgi apparatus)
   Genes: ST3GAL1 or ST3GAL4 or ST3GAL2

51. MAR07473
   keratan sulfate II (core 4-linked), biosynthesis, precursor 2 + UDP-N-acetylglucosamine => H+ + keratan sulfate II (core 4-linked), biosynthesis, precursor 3 + UDP  (Golgi apparatus)
   Genes: B3GNT2 or B4GAT1 or QTGAL or B3GNT4 or B3GNT3

52. MAR07474
   keratan sulfate II (core 4-linked), biosynthesis, precursor 3 + UDP-galactose => H+ + keratan sulfate II (core 4-linked), biosynthesis, precursor 4 + UDP  (Golgi apparatus)
   Genes: B4GALT1 or B4GALT2 or B4GALT5 or B4GALT3

53. MAR07475
   keratan sulfate II (core 4-linked), biosynthesis, precursor 4 + UDP-N-acetylglucosamine => H+ + keratan sulfate II (core 4-linked), biosynthesis, precursor 5 + UDP  (Golgi apparatus)
   Genes: B3GNT2 or B4GAT1 or QTGAL or B3GNT4 or B3GNT3

54. MAR07476, EC 2.8.2.-
   keratan sulfate II (core 4-linked), biosynthesis, precursor 5 + PAPS => H+ + keratan sulfate II (core 4-linked), biosynthesis, precursor 6 + PAP  (Golgi apparatus)
   Genes: CHST5 or CHST4 or CHST2

55. MAR07477
   keratan sulfate II (core 4-linked), biosynthesis, precursor 6 + UDP-galactose => H+ + keratan sulfate II (core 4-linked), biosynthesis, precursor 7 + UDP  (Golgi apparatus)
   Genes: B4GALT1 or B4GALT2 or B4GALT5 or B4GALT3

56. MAR07478
   keratan sulfate II (core 4-linked), biosynthesis, precursor 7 + UDP-N-acetylglucosamine => H+ + keratan sulfate II (core 4-linked), biosynthesis, precursor 8 + UDP  (Golgi apparatus)
   Genes: B3GNT2 or B4GAT1 or QTGAL or B3GNT4 or B3GNT3

57. MAR07479, EC 2.8.2.-
   keratan sulfate II (core 4-linked), biosynthesis, precursor 8 + PAPS => H+ + keratan sulfate II (core 4-linked), biosynthesis, precursor 9 + PAP  (Golgi apparatus)
   Genes: CHST5 or CHST4 or CHST2

58. MAR07480
   keratan sulfate II (core 4-linked), biosynthesis, precursor 9 + UDP-galactose => H+ + keratan sulfate II (core 4-linked), biosynthesis, precursor 10 + UDP  (Golgi apparatus)
   Genes: B4GALT1 or B4GALT2 or B4GALT5 or B4GALT3

59. MAR07481, EC 2.8.2.17, 2.8.2.21
   keratan sulfate II (core 4-linked), biosynthesis, precursor 10 + PAPS => H+ + keratan sulfate II (core 4-linked) + PAP  (Golgi apparatus)
   Genes: CHST3 or CHST7 or CHST1

Genes: ST3GAL4, B3GNT2, B4GAT1, QTGAL, B3GNT4, B3GNT3, B4GALT1, B4GALT2, B4GALT5, B4GALT3, CHST5, CHST4, CHST2, CHST3, CHST7, CHST1, ST3GAL1, ST3GAL2

Subsystem: Keratan sulfate biosynthesis